One subsystem of 44742.4 (emmamglass/ProbioticsAndWomensHealth), a genome-scale metabolic model of Desulfovibrio fairfieldensis: 13 reactions and 13 genes.
The model file names no subsystems; reactions are grouped by the subsystem or pathway that their identifiers have in BiGG, VMH, KEGG or MetaCyc, so a group may be only a fragment of its pathway.
The model names genes by KEGG entries, such as dfi:AXF13_11265. These are probably homologs, not this organism's own genes.

1. Valine Transaminase, EC 2.6.1.42, 2.6.1.6
   2-Oxoglutarate + L-Valine <-> L-Glutamate + 3-Methyl-2-oxobutanoate  (cytosol)
   Genes: dfi:AXF13_11265 or dfi:AXF13_12755

2. Isoleucine Transaminase, EC 2.6.1.42
   L-Isoleucine + 2-Oxoglutarate <-> 3MOP + L-Glutamate  (cytosol)
   Genes: dfi:AXF13_11265 or dfi:AXF13_12755

3. BRANCHED-CHAINAMINOTRANSFERLEU-RXN, EC 2.6.1.42, 2.6.1.6, 2.6.1.67
   L-Leucine + 2-Oxoglutarate <-> 4MOP + L-Glutamate  (cytosol)
   Genes: dfi:AXF13_11265 or dfi:AXF13_12755

4. 3-methyl-2-oxobutanoate dehydrogenase, 4-Methyl-2-oxopentanoate transforming, EC 1.2.4.4
   TPP + H+ + 4MOP <-> 3-Methyl-1-hydroxybutyl-TPP + CO2  (cytosol)
   Genes: nba:CUN60_05185 or sta:STHERM_c19760

5. 3-methyl-2-oxobutanoate dehydrogenase, 3-Methyl-2-oxopentanoate transforming, EC 1.2.4.4
   TPP + H+ + 3MOP <-> 2-Methyl-1-hydroxybutyl-TPP + CO2  (cytosol)
   Genes: nba:CUN60_05185 or sta:STHERM_c19760

6. 3-methyl-2-oxobutanoate dehydrogenase, EC 1.2.4.4
   TPP + H+ + 3-Methyl-2-oxobutanoate <-> CO2 + 2-Methyl-1-hydroxypropyl-TPP  (cytosol)
   Genes: nba:CUN60_05185 or sta:STHERM_c19760

7. 3-methyl-2-oxobutanoate dehydrogenase, 2-Methyl-1-hydroxypropyl-ThPP transforming, EC 1.2.4.4
   2-Methyl-1-hydroxypropyl-TPP + Lipoamide <-> TPP + S-(2-Methylpropionyl)-dihydrolipoamide  (cytosol)
   Genes: nba:CUN60_05185 or sta:STHERM_c19760

8. (S)-3-Hydroxyisobutyryl-CoA hydro-lyase, EC 4.2.1.17
   Methacrylyl-CoA + H2O <-> (S)-3-Hydroxyisobutyryl-CoA  (cytosol)
   Genes: dex:HWD60_13890

9. Unsaturated Acyl-Coa Hydratase, EC 4.2.1.17
   2-methyl-3-hydroxy-butyryl-CoA <-> Tiglyl-CoA + H2O  (cytosol)
   Genes: dex:HWD60_13890

10. Isovaleryl-Coa Dehydrogenase, EC 1.3.8.4, 1.3.99.10, 1.3.99.3
   Isovaleryl-CoA + FAD <-> FADH2 + Dimethylacryloyl-CoA  (cytosol)
   Genes: boz:DBV39_08730

11. Enoyl-Coa Hydratase, 3-Hydroxyisovaleryl-Coa Forming, EC 4.2.1.17
   Dimethylacryloyl-CoA + H2O <-> 3-Hydroxyisovaleryl-CoA  (cytosol)
   Genes: dex:HWD60_13890

12. 3-Hydroxy-2-methylpropanoate:NAD+ oxidoreductase, EC 1.1.1.31, 1.1.1.35
   (2R)-3-hydroxy-2-methylpropanoate + NAD <-> NADH + H+ + (2S)-2-methyl-3-oxopropanoate  (cytosol)
   Genes: arz:AUT26_01055 or art:Arth_0273 or agg:C1N71_08175 or dfi:AXF13_06915

13. Methylmalonate-Semialdehyde Dehydrogenase (Acylating), EC 1.2.1.27
   (2S)-2-methyl-3-oxopropanoate + NAD + CoA <-> NADH + CO2 + Propionyl-CoA  (cytosol)
   Genes: dfi:AXF13_12170 or dfi:AXF13_01460 or amq:AMETH_3894

Genes: dfi:AXF13_11265, dfi:AXF13_12755, dex:HWD60_13890, dfi:AXF13_12170, dfi:AXF13_01460, amq:AMETH_3894, boz:DBV39_08730, arz:AUT26_01055, art:Arth_0273, agg:C1N71_08175, dfi:AXF13_06915, nba:CUN60_05185, sta:STHERM_c19760

Subsystem: Valine, leucine and isoleucine degradation